One subsystem of AGORA2 Salmonella enterica subsp enterica serovar Enteritidis str 08 0627, a genome-scale metabolic model of Salmonella enterica subsp enterica serovar Enteritidis str 08 0627, version 2.01: 24 reactions and 18 genes.

1. oxidoreductase, EC 1.14.13.-
   2-Octaprenyl-3-methyl-6-methoxy-1,4-benzoquinone + Nicotinamide adenine dinucleotide phosphate - reduced + O2 -> Water + Nicotinamide adenine dinucleotide phosphate + 2-Octaprenyl-3-methyl-5-hydroxy-6-methoxy-1,4-benzoquinone  (cytosol)
   Genes: 1182761.3.618_16.peg
   MetaNetX MNXR60025

2. 3-demethylubiquinone-9 3-o-methyltransferase, EC 2.1.1.64
   S-Adenosyl-L-methionine + 2-Octaprenyl-3-methyl-5-hydroxy-6-methoxy-1,4-benzoquinone <-> S-Adenosyl-L-homocysteine + Ubiquinone-8  (cytosol)
   Genes: 1182761.3.2192_11.peg or 1182761.3.2192_11.peg or 1182761.3.3114_11.peg or 1182761.3.3114_11.peg
   MetaNetX MNXR85363

3. S-adenosylmethione:2-demthylmenaquinone methyltransferase (menaquinone 8)
   2-Demethylmenaquinone 8 + S-Adenosyl-L-methionine <-> S-Adenosyl-L-homocysteine + proton + Menaquinone 8  (cytosol)
   Genes: 1182761.3.4275.peg
   MetaNetX MNXR68360

4. S-adenosylmethione:2-demthylmenaquinole methyltransferase (menaquinone 8), EC 2.1.1.163
   2-Demethylmenaquinol 8 + S-Adenosyl-L-methionine -> S-Adenosyl-L-homocysteine + proton + Menaquinol 8  (cytosol)
   MetaNetX MNXR710

5. Chorismate pyruvate lyase, EC 4.1.3.40
   chorismate -> 4-hydroxybenzoate + Pyruvate  (cytosol)
   Genes: 1182761.3.2908_1.peg
   MetaNetX MNXR1161

6. Hydroxybenzoate octaprenyltransferase, EC 2.5.1.39
   4-hydroxybenzoate + all-trans-Octaprenyl diphosphate -> 3-Octaprenyl-4-hydroxybenzoate + Diphosphate  (cytosol)
   Genes: 1182761.3.2907_4.peg
   MetaNetX MNXR55621

7. Octaprenyl-hydroxybenzoate decarboxylase, EC 4.1.1.-
   3-Octaprenyl-4-hydroxybenzoate + proton -> 2-Octaprenylphenol + Carbon dioxide  (cytosol)
   Genes: 1182761.3.4283_6.peg
   MetaNetX MNXR3978

8. R04987, EC 1.14.13.-
   2-Octaprenylphenol + proton + Nicotinamide adenine dinucleotide phosphate - reduced + O2 -> 2-Octaprenyl-6-hydroxyphenol + Water + Nicotinamide adenine dinucleotide phosphate  (cytosol)
   Genes: 1182761.3.1763.peg
   MetaNetX MNXR15867

9. 2-octaprenyl-6-hydroxyphenol methylase, EC 2.1.1.222, 2.1.1.64
   2-Octaprenyl-6-hydroxyphenol + S-Adenosyl-L-methionine -> 2-Octaprenyl-6-methoxyphenol + S-Adenosyl-L-homocysteine + proton  (cytosol)
   Genes: 1182761.3.2192_11.peg or 1182761.3.2192_11.peg or 1182761.3.3114_11.peg or 1182761.3.3114_11.peg
   MetaNetX MNXR3953

10. 2-octaprenyl-6-methoxyphenol hydroxylase, EC 1.14.13.-
   2-Octaprenyl-6-methoxyphenol + O2 -> 2-Octaprenyl-6-methoxy-1,4-benzoquinone + Water  (cytosol)
   Genes: 1182761.3.1764.peg
   MetaNetX MNXR80794

11. 2-octaprenyl-6-methoxyphenol hydroxylase (anaerobic), EC 1.14.13.-
   2-Octaprenyl-6-methoxyphenol + 2 ATP + 3 Water + Nicotinamide adenine dinucleotide -> 2-Octaprenyl-6-methoxy-1,4-benzoquinol + 2 ADP + 3 proton + Nicotinamide adenine dinucleotide - reduced + 2 hydrogenphosphate  (cytosol)

12. 2-Octaprenyl-6-methoxy-benzoquinol methylase, EC 2.1.1.201
   2-Octaprenyl-6-methoxy-1,4-benzoquinol + S-Adenosyl-L-methionine -> 2-Octaprenyl-3-methyl-6-methoxy- 1,4-benzoquinol + S-Adenosyl-L-homocysteine + proton  (cytosol)
   MetaNetX MNXR69584

13. 2-Octaprenyl-3-methyl-6-methoxy-1,4-benzoquinol hydroxylase (anaerobic), EC 1.14.13.-
   2-Octaprenyl-3-methyl-6-methoxy- 1,4-benzoquinol + 2 ATP + 3 Water + Nicotinamide adenine dinucleotide -> 2-Octaprenyl-3-methyl-5-hydroxy-6-methoxy-1,4-benzoquinol + 2 ADP + 3 proton + Nicotinamide adenine dinucleotide - reduced + 2 hydrogenphosphate  (cytosol)
   MetaNetX MNXR69587

14. 3-Dimethylubiquinonol 3-methyltransferase, EC 2.1.1.64
   2-Octaprenyl-3-methyl-5-hydroxy-6-methoxy-1,4-benzoquinol + S-Adenosyl-L-methionine -> S-Adenosyl-L-homocysteine + proton + Ubiquinol-8  (cytosol)
   MetaNetX MNXR1632

15. 2-Octaprenylphenol hydroxylase (anaerobic)
   2-Octaprenylphenol + 2 ATP + 3 Water + Nicotinamide adenine dinucleotide -> 2-Octaprenyl-6-hydroxyphenol + 2 ADP + 3 proton + Nicotinamide adenine dinucleotide - reduced + 2 hydrogenphosphate  (cytosol)
   MetaNetX MNXR3981

16. isochorismate synthase, EC 5.4.99.6
   chorismate <-> Isochorismate  (cytosol)
   Genes: 1182761.3.2158.peg
   MetaNetX MNXR3070

17. 2-succinyl-5-enolpyruvyl-6-hydroxy-3-cyclohexene-1-carboxylic-acid synthase, EC 2.2.1.9
   2-Oxoglutarate + proton + Isochorismate -> 2-Succinyl-5-enolpyruvyl-6-hydroxy-3-cyclohexene-1-carboxylate + Carbon dioxide  (cytosol)
   Genes: 1182761.3.2159.peg
   MetaNetX MNXR57284

18. 2-succinyl-6-hydroxy-2,4-cyclohexadiene-1-carboxylate synthase, EC 4.2.99.20
   2-Succinyl-5-enolpyruvyl-6-hydroxy-3-cyclohexene-1-carboxylate -> 2-Succinyl-6-hydroxy-2,4-cyclohexadiene-1-carboxylate + Pyruvate  (cytosol)
   Genes: 1182761.3.2160.peg
   MetaNetX MNXR57288

19. O-succinylbenzoate-CoA synthase, EC 4.2.1.-
   2-Succinyl-6-hydroxy-2,4-cyclohexadiene-1-carboxylate -> Water + o-Succinylbenzoate  (cytosol)
   Genes: 1182761.3.2162.peg
   MetaNetX MNXR4945

20. o-succinylbenzoate-CoA ligase, EC 6.2.1.26
   ATP + Coenzyme A + o-Succinylbenzoate -> AMP + Diphosphate + O-Succinylbenzoyl-CoA  (cytosol)
   Genes: 1182761.3.2163.peg
   MetaNetX MNXR4944

21. 1,4-dihydroxy-2-naphthoyl-CoA synthase
   proton + O-Succinylbenzoyl-CoA -> 1,4-Dihydroxy-2-naphthoyl-CoA + Water  (cytosol)
   Genes: YS7_RS0110695

22. 1,4-dihydroxy-2-naphthoyl-CoA hydrolase
   1,4-Dihydroxy-2-naphthoyl-CoA + Water -> Coenzyme A + 1,4-Dihydroxy-2-naphthoate + proton  (cytosol)
   Genes: 1182761.3.312.peg

23. 1,4-dihydroxy-2-naphthoate octaprenyltransferase
   1,4-Dihydroxy-2-naphthoate + all-trans-Octaprenyl diphosphate -> 2-Demethylmenaquinone 8 + Carbon dioxide + proton + Diphosphate  (cytosol)
   Genes: 1182761.3.3336.peg

24. naphthoate synthase, EC 4.1.3.36
   O-Succinylbenzoyl-CoA -> Coenzyme A + 1,4-Dihydroxy-2-naphthoate  (cytosol)
   Genes: 1182761.3.2161.peg
   MetaNetX MNXR3857

Genes: 1182761.3.618_16.peg, 1182761.3.1764.peg, 1182761.3.4275.peg, 1182761.3.2908_1.peg, 1182761.3.3336.peg, YS7_RS0110695, 1182761.3.2192_11.peg, 1182761.3.3114_11.peg, 1182761.3.2907_4.peg, 1182761.3.2158.peg, 1182761.3.312.peg, 1182761.3.1763.peg, 1182761.3.2161.peg, 1182761.3.4283_6.peg, 1182761.3.2159.peg, 1182761.3.2160.peg, 1182761.3.2163.peg, 1182761.3.2162.peg

Subsystem: Ubiquinone and other terpenoid-quinone biosynthesis